Metabolic pathways - Jeotgalibaca arthritidis (part 2 of 5)
KEGG pathway jar01100
Organism: Jeotgalibaca arthritidis (Prokaryotes > Bacteria > Bacilli > Jeotgalibaca)
The steps and any description are KEGG's general ones. This genome's genes are matched to them by orthology.

[Coenzyme A biosynthesis, pantothenate => CoA (module M00120, complete in this genome)]
2. D-4'-Phosphopantothenate <=> (R)-4'-Phosphopantothenoyl-L-cysteine. CTP + D-4'-Phosphopantothenate + L-Cysteine <=> CMP + Diphosphate + (R)-4'-Phosphopantothenoyl-L-cysteine (R04231, EC 6.3.2.5). Catalysed by phosphopantothenoylcysteine decarboxylase / phosphopantothenate---cysteine ligase: coaBC (G7057_11010).
3. (R)-4'-Phosphopantothenoyl-L-cysteine <=> Pantetheine 4'-phosphate. (R)-4'-Phosphopantothenoyl-L-cysteine <=> Pantetheine 4'-phosphate + CO2 (R03269, EC 4.1.1.36). Catalysed by phosphopantothenoylcysteine decarboxylase / phosphopantothenate---cysteine ligase: coaBC.
4. Pantetheine 4'-phosphate <=> Dephospho-CoA. ATP + Pantetheine 4'-phosphate <=> Diphosphate + Dephospho-CoA (R03035, EC 2.7.7.3). Catalysed by pantetheine-phosphate adenylyltransferase: coaD (G7057_09750).
5. Dephospho-CoA <=> CoA. ATP + Dephospho-CoA <=> ADP + CoA (R00130, EC 2.7.1.24). Catalysed by dephospho-CoA kinase: G7057_08810.

[C1-unit interconversion, prokaryotes (module M00140, complete in this genome)]
1. Tetrahydrofolate <=> 5,10-Methylenetetrahydrofolate. 5,10-Methylenetetrahydrofolate + Glycine + H2O <=> Tetrahydrofolate + L-Serine (R00945, EC 2.1.2.1). Catalysed by glycine hydroxymethyltransferase: G7057_00550.
2. 5,10-Methylenetetrahydrofolate <=> 5,10-Methenyltetrahydrofolate. 5,10-Methylenetetrahydrofolate + NADP+ <=> 5,10-Methenyltetrahydrofolate + NADPH (R01220, EC 1.5.1.5). Catalysed by methylenetetrahydrofolate dehydrogenase (NADP+) / methenyltetrahydrofolate cyclohydrolase: G7057_11465.
3. 5,10-Methenyltetrahydrofolate <=> 10-Formyltetrahydrofolate. 5,10-Methenyltetrahydrofolate + H2O <=> 10-Formyltetrahydrofolate + H+ (R01655, EC 3.5.4.9). Catalysed by methylenetetrahydrofolate dehydrogenase (NADP+) / methenyltetrahydrofolate cyclohydrolase: G7057_11465.
4. 10-Formyltetrahydrofolate <=> Tetrahydrofolate. Tetrahydrofolate + Formate + ATP <=> ADP + Orthophosphate + 10-Formyltetrahydrofolate (R00943, EC 6.3.4.3). Catalysed by formate--tetrahydrofolate ligase: G7057_10670.

[Glycine cleavage system (module M00621, complete in this genome)]
1. Glycine + Lipoylprotein <=> [Protein]-S8-aminomethyldihydrolipoyllysine + CO2 (R03425, EC 1.4.4.2). Catalysed by glycine cleavage system P protein (glycine dehydrogenase) subunit 1: G7057_00935; glycine cleavage system P protein (glycine dehydrogenase) subunit 2: G7057_00930.
2. [Protein]-S8-aminomethyldihydrolipoyllysine + Tetrahydrofolate <=> Dihydrolipoylprotein + 5,10-Methylenetetrahydrofolate + Ammonia (R04125, EC 2.1.2.10). Catalysed by glycine cleavage system T protein (aminomethyltransferase): gcvT (G7057_00945).
3. Dihydrolipoylprotein <=> Lipoylprotein. Dihydrolipoylprotein + NAD+ <=> Lipoylprotein + NADH + H+ (R03815, EC 1.8.1.4). Catalysed by dihydrolipoyl dehydrogenase: lpdA (G7057_09700).
4. From the substrate of step 2: Glycine + Tetrahydrofolate <=> Ammonia + 5,10-Methylenetetrahydrofolate. Glycine + Tetrahydrofolate + NAD+ <=> 5,10-Methylenetetrahydrofolate + Ammonia + CO2 + NADH + H+ (R01221, EC 1.4.1.27). Catalysed by glycine cleavage system P protein (glycine dehydrogenase) subunit 1: G7057_00935; glycine cleavage system P protein (glycine dehydrogenase) subunit 2: G7057_00930; dihydrolipoyl dehydrogenase: lpdA; glycine cleavage system T protein (aminomethyltransferase): gcvT; glycine cleavage system H protein: G7057_00325, gcvH (G7057_00940).

[Galactose degradation, Leloir pathway, galactose => alpha-D-glucose-1P (module M00632, complete in this genome)]
1. D-Galactose <=> alpha-D-Galactose (R10619, EC 5.1.3.3). Catalysed by aldose 1-epimerase: G7057_06810.
2. alpha-D-Galactose <=> alpha-D-Galactose 1-phosphate. ATP + alpha-D-Galactose <=> ADP + alpha-D-Galactose 1-phosphate (R01092, EC 2.7.1.6). Catalysed by galactokinase: G7057_07890, G7057_08315.
3. alpha-D-Galactose 1-phosphate + UDP-glucose <=> UDP-alpha-D-galactose + D-Glucose 1-phosphate. UDP-glucose + alpha-D-Galactose 1-phosphate <=> D-Glucose 1-phosphate + UDP-alpha-D-galactose (R00955, EC 2.7.7.12). Catalysed by UDPglucose--hexose-1-phosphate uridylyltransferase: G7057_06905, galT (G7057_07885).
4. UDP-alpha-D-galactose <=> UDP-glucose. UDP-glucose <=> UDP-alpha-D-galactose (R00291, EC 5.1.3.2). Catalysed by UDP-glucose 4-epimerase: galE (G7057_08335).

[Leucine biosynthesis, 2-oxoisovalerate => 2-oxoisocaproate (module M00432, complete in this genome)]
1. 3-Methyl-2-oxobutanoic acid + Acetyl-CoA <=> alpha-Isopropylmalate. alpha-Isopropylmalate + CoA <=> Acetyl-CoA + 3-Methyl-2-oxobutanoic acid + H2O (R01213, EC 2.3.3.13). Catalysed by 2-isopropylmalate synthase: G7057_03800.
2. alpha-Isopropylmalate => (2R,3S)-3-Isopropylmalate. alpha-Isopropylmalate <=> 2-Isopropylmaleate + H2O (R03968, EC 4.2.1.33). Catalysed by 3-isopropylmalate/(R)-2-methylmalate dehydratase large subunit: leuC (G7057_02545); 3-isopropylmalate/(R)-2-methylmalate dehydratase small subunit: leuD (G7057_02540). Then: (2R,3S)-3-Isopropylmalate <=> 2-Isopropylmaleate + H2O (R04001, EC 4.2.1.33). Catalysed by 3-isopropylmalate/(R)-2-methylmalate dehydratase large subunit: leuC; 3-isopropylmalate/(R)-2-methylmalate dehydratase small subunit: leuD.
3. (2R,3S)-3-Isopropylmalate <=> 4-Methyl-2-oxopentanoate. (2R,3S)-3-Isopropylmalate + NAD+ <=> (2S)-2-Isopropyl-3-oxosuccinate + NADH + H+ (R04426, EC 1.1.1.85). Catalysed by 3-isopropylmalate dehydrogenase: leuB (G7057_03795). Then: 4-Methyl-2-oxopentanoate + CO2 <=> (2S)-2-Isopropyl-3-oxosuccinate (R01652). Non-enzymatic.

[Fatty acid biosynthesis, initiation (module M00082, complete in this genome)]
1. Acetyl-CoA <=> Malonyl-CoA. ATP + Acetyl-CoA + HCO3- <=> ADP + Orthophosphate + Malonyl-CoA (R00742, EC 6.4.1.2). Catalysed by acetyl-CoA carboxylase, biotin carboxylase subunit: G7057_11360; acetyl-CoA carboxylase carboxyl transferase subunit alpha: accA (G7057_11350); acetyl-CoA carboxylase carboxyl transferase subunit beta: G7057_11355; acetyl-CoA carboxylase biotin carboxyl carrier protein: accB (G7057_11370).
2. Malonyl-CoA <=> Malonyl-[acyl-carrier protein]. Malonyl-CoA + Acyl-carrier protein <=> CoA + Malonyl-[acyl-carrier protein] (R01626, EC 2.3.1.39). Catalysed by [acyl-carrier-protein] S-malonyltransferase: fabD (G7057_11385).
3. From the substrate of step 1: Acetyl-CoA <=> Acetyl-[acyl-carrier protein]. Reaction R01624. No gene is listed for this step.
4. Acetyl-[acyl-carrier protein] + Malonyl-[acyl-carrier protein] <=> Acetoacetyl-[acp]. Reaction R04355 (fabF), as in step 1 of module M00083.
  Alternative to steps 3-4: Acetyl-CoA + Malonyl-[acyl-carrier protein] <=> Acetoacetyl-[acp]. Acetyl-CoA + Malonyl-[acyl-carrier protein] <=> Acetoacetyl-[acp] + CoA + CO2 (R10707, EC 2.3.1.180). Catalysed by 3-oxoacyl-[acyl-carrier-protein] synthase III: G7057_11400.

[UDP-L-FucNAc biosynthesis, UDP-GlcNAc => UDP-L-FucNAc (module M00923, complete in this genome)]
1. UDP-N-acetyl-alpha-D-glucosamine <=> UDP-2-acetamido-2,6-dideoxy-beta-L-arabino-hexos-4-ulose. UDP-N-acetyl-alpha-D-glucosamine <=> UDP-2-acetamido-2,6-dideoxy-beta-L-arabino-hexos-4-ulose + H2O (R09697, EC 4.2.1.115). Catalysed by UDP-N-acetylglucosamine 4,6-dehydratase: G7057_08175, G7057_08360.
2. UDP-2-acetamido-2,6-dideoxy-beta-L-arabino-hexos-4-ulose <=> UDP-2-acetamido-2,6-dideoxy-beta-L-lyxo-4-hexulose (R12553, EC 1.1.1.367). Catalysed by UDP-2-acetamido-2,6-beta-L-arabino-hexul-4-ose reductase: G7057_08180, G7057_08365.
3. UDP-2-acetamido-2,6-dideoxy-beta-L-lyxo-4-hexulose <=> UDP-2-acetamido-2,6-dideoxy-beta-L-talose. UDP-2-acetamido-2,6-dideoxy-beta-L-lyxo-4-hexulose + NADPH + H+ <=> UDP-2-acetamido-2,6-dideoxy-beta-L-talose + NADP+ (R12552, EC 1.1.1.367). Catalysed by UDP-2-acetamido-2,6-beta-L-arabino-hexul-4-ose reductase: G7057_08180, G7057_08365.
4. UDP-2-acetamido-2,6-dideoxy-beta-L-talose <=> UDP-N-acetyl-beta-L-fucosamine (R10676, EC 5.1.3.28). Catalysed by UDP-N-acetyl-L-fucosamine synthase: wecB (G7057_08185), wecB (G7057_08370).

[C10-C20 isoprenoid biosynthesis, bacteria (module M00364, complete in this genome)]
1. Dimethylallyl diphosphate + Isopentenyl diphosphate <=> Geranyl diphosphate. Dimethylallyl diphosphate + Isopentenyl diphosphate <=> Diphosphate + Geranyl diphosphate (R01658, EC 2.5.1.1). Catalysed by geranylgeranyl diphosphate synthase, type II: G7057_11450.
2. Geranyl diphosphate + Isopentenyl diphosphate <=> trans,trans-Farnesyl diphosphate. Geranyl diphosphate + Isopentenyl diphosphate <=> Diphosphate + trans,trans-Farnesyl diphosphate (R02003, EC 2.5.1.10). Catalysed by geranylgeranyl diphosphate synthase, type II: G7057_11450.
3. trans,trans-Farnesyl diphosphate + Isopentenyl diphosphate <=> Geranylgeranyl diphosphate. trans,trans-Farnesyl diphosphate + Isopentenyl diphosphate <=> Diphosphate + Geranylgeranyl diphosphate (R02061, EC 2.5.1.29). Catalysed by geranylgeranyl diphosphate synthase, type II: G7057_11450.

[Proline biosynthesis, glutamate => proline (module M00015, complete in this genome)]
1. L-Glutamate <=> L-Glutamyl 5-phosphate. ATP + L-Glutamate <=> ADP + L-Glutamyl 5-phosphate (R00239, EC 2.7.2.11). Catalysed by glutamate 5-kinase: proB (G7057_04595).
2. L-Glutamyl 5-phosphate <=> L-Glutamate 5-semialdehyde. L-Glutamate 5-semialdehyde + Orthophosphate + NADP+ <=> L-Glutamyl 5-phosphate + NADPH + H+ (R03313, EC 1.2.1.41). Catalysed by glutamate-5-semialdehyde dehydrogenase: G7057_04600.
3. L-Glutamate 5-semialdehyde <=> (S)-1-Pyrroline-5-carboxylate. L-Glutamate 5-semialdehyde <=> (S)-1-Pyrroline-5-carboxylate + H2O (R03314). Non-enzymatic.
4. (S)-1-Pyrroline-5-carboxylate <=> L-Proline. L-Proline + NADP+ <=> (S)-1-Pyrroline-5-carboxylate + NADPH + H+ (R01251, EC 1.5.1.2). Catalysed by pyrroline-5-carboxylate reductase: proC (G7057_08535).

[UDP-Glc biosynthesis, Glc => UDP-Glc (module M00549, complete in this genome)]
1. alpha-D-Glucose <=> alpha-D-Glucose 6-phosphate. ATP + alpha-D-Glucose <=> ADP + alpha-D-Glucose 6-phosphate (R01786, EC 2.7.1.2). Catalysed by glucokinase: G7057_10195.
2. alpha-D-Glucose 6-phosphate <=> D-Glucose 1-phosphate. D-Glucose 1-phosphate <=> alpha-D-Glucose 6-phosphate (R00959, EC 5.4.2.2). Catalysed by phosphoglucomutase: G7057_07170.
3. D-Glucose 1-phosphate <=> UDP-glucose. UTP + D-Glucose 1-phosphate <=> Diphosphate + UDP-glucose (R00289, EC 2.7.7.9). Catalysed by UTP--glucose-1-phosphate uridylyltransferase: galU (G7057_07150), G7057_08345.

[Phosphatidylethanolamine (PE) biosynthesis, PA => PS => PE (module M00093, complete in this genome)]
1. Phosphatidate <=> CDP-diacylglycerol. CTP + Phosphatidate <=> Diphosphate + CDP-diacylglycerol (R01799, EC 2.7.7.41). Catalysed by phosphatidate cytidylyltransferase: G7057_11135.
2. CDP-diacylglycerol <=> Phosphatidylserine. CDP-diacylglycerol + L-Serine <=> CMP + Phosphatidylserine (R01800, EC 2.7.8.8). Catalysed by CDP-diacylglycerol---serine O-phosphatidyltransferase: G7057_06570.
3. Phosphatidylserine <=> Phosphatidylethanolamine. Phosphatidylserine <=> Phosphatidylethanolamine + CO2 (R02055, EC 4.1.1.65). Catalysed by phosphatidylserine decarboxylase: G7057_06575.

[Arginine biosynthesis, ornithine => arginine (module M00844, complete in this genome)]
1. Carbamoyl phosphate + L-Ornithine <=> L-Citrulline. Carbamoyl phosphate + L-Ornithine <=> Orthophosphate + L-Citrulline (R01398, EC 2.1.3.3). Catalysed by ornithine carbamoyltransferase: argF (G7057_02075).
2. L-Citrulline + L-Aspartate <=> N-(L-Arginino)succinate. ATP + L-Citrulline + L-Aspartate <=> AMP + Diphosphate + N-(L-Arginino)succinate (R01954, EC 6.3.4.5). Catalysed by argininosuccinate synthase: G7057_02105.
3. N-(L-Arginino)succinate <=> L-Arginine + Fumarate. N-(L-Arginino)succinate <=> Fumarate + L-Arginine (R01086, EC 4.3.2.1). Catalysed by argininosuccinate lyase: argH (G7057_02100).

[Cysteine biosynthesis, serine => cysteine (module M00021, complete in this genome)]
1. L-Serine <=> O-Acetyl-L-serine. L-Serine + Acetyl-CoA <=> O-Acetyl-L-serine + CoA (R00586, EC 2.3.1.30). Catalysed by serine O-acetyltransferase: cysE (G7057_02245).
2. O-Acetyl-L-serine + Hydrogen sulfide <=> L-Cysteine. O-Acetyl-L-serine + Hydrogen sulfide <=> L-Cysteine + Acetate (R00897, EC 2.5.1.47). Catalysed by cysteine synthase: cysK (G7057_02465), G7057_03010.

[Phosphate acetyltransferase-acetate kinase pathway, acetyl-CoA => acetate (module M00579, complete in this genome)]
1. Acetyl-CoA <=> Acetyl phosphate. Acetyl-CoA + Orthophosphate <=> CoA + Acetyl phosphate (R00230, EC 2.3.1.8). Catalysed by phosphate acetyltransferase: pta (G7057_01525).
2. Acetyl phosphate <=> Acetate. ATP + Acetate <=> ADP + Acetyl phosphate (R00315, EC 2.7.2.1). Catalysed by acetate kinase: G7057_09530.

[Pentose phosphate pathway (Pentose phosphate cycle) (module M00004, partly present)]
1. beta-D-Glucose 6-phosphate <=> D-Glucono-1,5-lactone 6-phosphate. Reaction R02736 (G7057_10140), as in step 1 of module M00006. Alternatively: Reaction R10907 (G7057_10140, G7057_00785), as in step 1 of module M00006.
2. D-Glucono-1,5-lactone 6-phosphate <=> 6-Phospho-D-gluconate. Reaction R02035 (G7057_00615), as in step 2 of module M00006.
3. 6-Phospho-D-gluconate <=> D-Ribulose 5-phosphate. Reaction R01528 (gndA), as in step 3 of module M00006. Alternatively: Reaction R10221 (gndA), as in step 3 of module M00006.
4. D-Ribulose 5-phosphate <=> D-Xylulose 5-phosphate (R01529, EC 5.1.3.1). Catalysed by ribulose-phosphate 3-epimerase: G7057_09905.
5. From the product of step 3: D-Ribulose 5-phosphate <=> D-Ribose 5-phosphate. D-Ribose 5-phosphate <=> D-Ribulose 5-phosphate (R01056, EC 5.3.1.6). Catalysed by ribose 5-phosphate isomerase A: rpiA (G7057_01460).
6. D-Ribose 5-phosphate + D-Xylulose 5-phosphate <=> Sedoheptulose 7-phosphate + D-Glyceraldehyde 3-phosphate. Sedoheptulose 7-phosphate + D-Glyceraldehyde 3-phosphate <=> D-Ribose 5-phosphate + D-Xylulose 5-phosphate (R01641, EC 2.2.1.1). Catalysed by transketolase: tkt (G7057_06820).
7. Sedoheptulose 7-phosphate + D-Glyceraldehyde 3-phosphate <=> D-Erythrose 4-phosphate + D-Fructose 6-phosphate. Reaction R08575. No gene is listed for this step.
8. D-Erythrose 4-phosphate + D-Xylulose 5-phosphate <=> D-Fructose 6-phosphate + D-Glyceraldehyde 3-phosphate. D-Fructose 6-phosphate + D-Glyceraldehyde 3-phosphate <=> D-Erythrose 4-phosphate + D-Xylulose 5-phosphate (R01067, EC 2.2.1.1). Catalysed by transketolase: tkt.
9. D-Fructose 6-phosphate <=> alpha-D-Glucose 6-phosphate. alpha-D-Glucose 6-phosphate <=> D-Fructose 6-phosphate (R13199, EC 5.3.1.9). Catalysed by glucose-6-phosphate isomerase: G7057_00080.
10. alpha-D-Glucose 6-phosphate <=> beta-D-Glucose 6-phosphate (R02739, EC 5.3.1.9). Catalysed by glucose-6-phosphate isomerase: G7057_00080.

[Citrate cycle (TCA cycle, Krebs cycle) (module M00009, partly present)]
1. Acetyl-CoA + Oxaloacetate <=> Citrate. Reaction R00351 (G7057_00455), as in step 1 of module M00010.
2. Citrate <=> Isocitrate. Reaction R01325 (acnA), as in step 2 of module M00010. Then: Reaction R01900 (acnA), as in step 2 of module M00010. Alternatively: Reaction R01324 (acnA), as in step 2 of module M00010.
3. Isocitrate <=> 2-Oxoglutarate. Reaction R01899 (icd), as in step 3 of module M00010. Then: Reaction R00268 (icd), as in step 3 of module M00010. Alternatively: Reaction R00267 (icd), as in step 3 of module M00010.
4. 2-Oxoglutarate + Enzyme N6-(lipoyl)lysine => [Dihydrolipoyllysine-residue succinyltransferase] S-succinyldihydrolipoyllysine. Reaction R00621 then R03316 or R01700. No gene is listed for this step.
5. [Dihydrolipoyllysine-residue succinyltransferase] S-succinyldihydrolipoyllysine => Succinyl-CoA + Enzyme N6-(dihydrolipoyl)lysine. Reaction R02570. No gene is listed for this step.
6. Enzyme N6-(dihydrolipoyl)lysine <=> Enzyme N6-(lipoyl)lysine. Enzyme N6-(dihydrolipoyl)lysine + NAD+ <=> Enzyme N6-(lipoyl)lysine + NADH + H+ (R07618, EC 1.8.1.4). Catalysed by dihydrolipoyl dehydrogenase: lpdA.
7. Succinyl-CoA <=> Succinate. Reaction R00405 or R00432 or R00727 or R10343. No gene is listed for this step.
8. Succinate <=> Fumarate. Reaction R02164. No gene is listed for this step.
9. Fumarate <=> (S)-Malate. (S)-Malate <=> Fumarate + H2O (R01082, EC 4.2.1.2). Catalysed by fumarate hydratase, class II: fumC (G7057_03830).
10. (S)-Malate <=> Oxaloacetate. Reaction R00342 or R00361. No gene is listed for this step.

[Histidine biosynthesis, PRPP => histidine (module M00026, partly present)]
1. 5-Phospho-alpha-D-ribose 1-diphosphate <=> 1-(5-Phospho-D-ribosyl)-ATP. 1-(5-Phospho-D-ribosyl)-ATP + Diphosphate <=> ATP + 5-Phospho-alpha-D-ribose 1-diphosphate (R01071, EC 2.4.2.17). Catalysed by ATP phosphoribosyltransferase: G7057_07740.
2. 1-(5-Phospho-D-ribosyl)-ATP <=> Phosphoribosyl-AMP. Reaction R04035. No gene is listed for this step.
3. Phosphoribosyl-AMP <=> 5-(5-Phospho-D-ribosylaminoformimino)-1-(5-phosphoribosyl)-imidazole-4-carboxamide. Reaction R04037. No gene is listed for this step.
4. 5-(5-Phospho-D-ribosylaminoformimino)-1-(5-phosphoribosyl)-imidazole-4-carboxamide <=> N-(5'-Phospho-D-1'-ribulosylformimino)-5-amino-1-(5''-phospho-D-ribosyl)-4-imidazolecarboxamide (R04640, EC 5.3.1.16). Catalysed by phosphoribosylformimino-5-aminoimidazole carboxamide ribotide isomerase: hisA (G7057_07760).
5. N-(5'-Phospho-D-1'-ribulosylformimino)-5-amino-1-(5''-phospho-D-ribosyl)-4-imidazolecarboxamide <=> D-erythro-1-(Imidazol-4-yl)glycerol 3-phosphate. N-(5'-Phospho-D-1'-ribulosylformimino)-5-amino-1-(5''-phospho-D-ribosyl)-4-imidazolecarboxamide + L-Glutamine <=> D-erythro-1-(Imidazol-4-yl)glycerol 3-phosphate + 1-(5'-Phosphoribosyl)-5-amino-4-imidazolecarboxamide + L-Glutamate (R04558, EC 4.3.2.10). Catalysed by imidazole glycerol-phosphate synthase subunit HisF: hisF (G7057_07765).
6. D-erythro-1-(Imidazol-4-yl)glycerol 3-phosphate <=> 3-(Imidazol-4-yl)-2-oxopropyl phosphate. D-erythro-1-(Imidazol-4-yl)glycerol 3-phosphate <=> 3-(Imidazol-4-yl)-2-oxopropyl phosphate + H2O (R03457, EC 4.2.1.19). Catalysed by imidazoleglycerol-phosphate dehydratase: hisB (G7057_07755).
7. 3-(Imidazol-4-yl)-2-oxopropyl phosphate <=> L-Histidinol phosphate. L-Histidinol phosphate + 2-Oxoglutarate <=> 3-(Imidazol-4-yl)-2-oxopropyl phosphate + L-Glutamate (R03243, EC 2.6.1.9). Catalysed by histidinol-phosphate aminotransferase: G7057_07750.
8. L-Histidinol phosphate <=> L-Histidinol. L-Histidinol phosphate + H2O <=> L-Histidinol + Orthophosphate (R03013, EC 3.1.3.15). Catalysed by histidinol-phosphatase (PHP family): G7057_07770.
9. L-Histidinol <=> L-Histidinal. L-Histidinol + NAD+ <=> L-Histidinal + NADH + H+ (R03012, EC 1.1.1.23). Catalysed by histidinol dehydrogenase: hisD (G7057_07745).
10. L-Histidinal <=> L-Histidine. L-Histidinal + H2O + NAD+ <=> L-Histidine + NADH + H+ (R01163, EC 1.1.1.23). Catalysed by histidinol dehydrogenase: hisD.

[Lysine biosynthesis, succinyl-DAP pathway, aspartate => lysine (module M00016, partly present)]
1. L-Aspartate <=> 4-Phospho-L-aspartate. Reaction R00480 (G7057_00670), as in step 1 of module M00017.
2. 4-Phospho-L-aspartate <=> L-Aspartate 4-semialdehyde. Reaction R02291 (G7057_09795), as in step 2 of module M00017.
3. L-Aspartate 4-semialdehyde <=> (2S,4S)-4-Hydroxy-2,3,4,5-tetrahydrodipicolinate. Reaction R10147 (G7057_03365), as in step 3 of module M00526.
4. (2S,4S)-4-Hydroxy-2,3,4,5-tetrahydrodipicolinate <=> 2,3,4,5-Tetrahydrodipicolinate. Reaction R04198 (G7057_03360), as in step 4 of module M00526. Alternatively: Reaction R04199 (G7057_03360), as in step 4 of module M00526.
5. 2,3,4,5-Tetrahydrodipicolinate <=> N-Succinyl-2-L-amino-6-oxoheptanedioate. Reaction R04365. No gene is listed for this step.
6. N-Succinyl-2-L-amino-6-oxoheptanedioate <=> N-Succinyl-LL-2,6-diaminoheptanedioate. N-Succinyl-LL-2,6-diaminoheptanedioate + 2-Oxoglutarate <=> N-Succinyl-2-L-amino-6-oxoheptanedioate + L-Glutamate (R04475, EC 2.6.1.17). Catalysed by acetylornithine/N-succinyldiaminopimelate aminotransferase: G7057_02090.
7. N-Succinyl-LL-2,6-diaminoheptanedioate <=> LL-2,6-Diaminoheptanedioate. N-Succinyl-LL-2,6-diaminoheptanedioate + H2O <=> Succinate + LL-2,6-Diaminoheptanedioate (R02734, EC 3.5.1.18). Catalysed by succinyl-diaminopimelate desuccinylase: G7057_05045.
8. LL-2,6-Diaminoheptanedioate <=> meso-2,6-Diaminoheptanedioate. Reaction R02735. No gene is listed for this step.
9. meso-2,6-Diaminoheptanedioate <=> L-Lysine. Reaction R00451 (lysA), as in step 7 of module M00526.

[Shikimate pathway, phosphoenolpyruvate + erythrose-4P => chorismate (module M00022, partly present)]
1. Phosphoenolpyruvate + D-Erythrose 4-phosphate <=> 2-Dehydro-3-deoxy-D-arabino-heptonate 7-phosphate. Phosphoenolpyruvate + D-Erythrose 4-phosphate + H2O <=> 2-Dehydro-3-deoxy-D-arabino-heptonate 7-phosphate + Orthophosphate (R01826, EC 2.5.1.54). Catalysed by 3-deoxy-7-phosphoheptulonate synthase: G7057_02565; 3-deoxy-7-phosphoheptulonate synthase: aroF (G7057_00660).
2. 2-Dehydro-3-deoxy-D-arabino-heptonate 7-phosphate <=> 3-Dehydroquinate. 2-Dehydro-3-deoxy-D-arabino-heptonate 7-phosphate <=> 3-Dehydroquinate + Orthophosphate (R03083, EC 4.2.3.4). Catalysed by 3-dehydroquinate synthase: aroB (G7057_00655).
3. 3-Dehydroquinate <=> 3-Dehydroshikimate. 3-Dehydroquinate <=> 3-Dehydroshikimate + H2O (R03084, EC 4.2.1.10). Catalysed by 3-dehydroquinate dehydratase II: aroQ (G7057_05410).
4. 3-Dehydroshikimate <=> Shikimate. Reaction R02413. No gene is listed for this step.
5. Shikimate <=> Shikimate 3-phosphate. ATP + Shikimate <=> ADP + Shikimate 3-phosphate (R02412, EC 2.7.1.71). Catalysed by shikimate kinase: G7057_00635.
6. Shikimate 3-phosphate <=> 5-O-(1-Carboxyvinyl)-3-phosphoshikimate. Phosphoenolpyruvate + Shikimate 3-phosphate <=> Orthophosphate + 5-O-(1-Carboxyvinyl)-3-phosphoshikimate (R03460, EC 2.5.1.19). Catalysed by 3-phosphoshikimate 1-carboxyvinyltransferase: aroA (G7057_00640).
7. 5-O-(1-Carboxyvinyl)-3-phosphoshikimate <=> Chorismate. 5-O-(1-Carboxyvinyl)-3-phosphoshikimate <=> Chorismate + Orthophosphate (R01714, EC 4.2.3.5). Catalysed by chorismate synthase: aroC (G7057_00645).

[De novo pyrimidine biosynthesis, glutamine (+ PRPP) => UMP (module M00051, partly present)]
1. L-Glutamine <=> Carbamoyl phosphate. 2 ATP + L-Glutamine + HCO3- + H2O <=> 2 ADP + Orthophosphate + L-Glutamate + Carbamoyl phosphate (R00575, EC 6.3.5.5). Catalysed by carbamoyl-phosphate synthase large subunit: carB (G7057_09155); carbamoyl-phosphate synthase small subunit: carA (G7057_09150).
2. Carbamoyl phosphate <=> N-Carbamoyl-L-aspartate. Carbamoyl phosphate + L-Aspartate <=> Orthophosphate + N-Carbamoyl-L-aspartate (R01397, EC 2.1.3.2). Catalysed by aspartate carbamoyltransferase catalytic subunit: G7057_06080.
3. N-Carbamoyl-L-aspartate <=> (S)-Dihydroorotate. (S)-Dihydroorotate + H2O <=> N-Carbamoyl-L-aspartate (R01993, EC 3.5.2.3). Catalysed by dihydroorotase: G7057_06075.
4. (S)-Dihydroorotate <=> Orotate. (S)-Dihydroorotate + NAD+ <=> Orotate + H+ + NADH (R01869, EC 1.3.1.14). Catalysed by dihydroorotate dehydrogenase electron transfer subunit: G7057_06070; dihydroorotate dehydrogenase (NAD+) catalytic subunit: G7057_06065.
5. Orotate + 5-Phospho-alpha-D-ribose 1-diphosphate <=> Orotidine 5'-phosphate. Orotidine 5'-phosphate + Diphosphate <=> Orotate + 5-Phospho-alpha-D-ribose 1-diphosphate (R01870, EC 2.4.2.10). Catalysed by orotate phosphoribosyltransferase: G7057_11045.
6. Orotidine 5'-phosphate <=> UMP. Orotidine 5'-phosphate <=> UMP + CO2 (R00965, EC 4.1.1.23). Catalysed by orotidine-5'-phosphate decarboxylase: pyrF (G7057_11050).

[C5 isoprenoid biosynthesis, mevalonate pathway (module M00095, partly present)]
1. Acetyl-CoA <=> Acetoacetyl-CoA. 2 Acetyl-CoA <=> CoA + Acetoacetyl-CoA (R00238, EC 2.3.1.9). Catalysed by acetyl-CoA C-acetyltransferase: G7057_01855, G7057_08230.
2. Acetoacetyl-CoA + Acetyl-CoA <=> (S)-3-Hydroxy-3-methylglutaryl-CoA. (S)-3-Hydroxy-3-methylglutaryl-CoA + CoA <=> Acetyl-CoA + H2O + Acetoacetyl-CoA (R01978, EC 2.3.3.10). Catalysed by hydroxymethylglutaryl-CoA synthase: G7057_01770.
3. (S)-3-Hydroxy-3-methylglutaryl-CoA <=> (R)-Mevalonate. Reaction R02082. No gene is listed for this step.
4. (R)-Mevalonate <=> (R)-5-Phosphomevalonate. ATP + (R)-Mevalonate <=> ADP + (R)-5-Phosphomevalonate (R02245, EC 2.7.1.36). Catalysed by mevalonate kinase: mvk (G7057_01420).
5. (R)-5-Phosphomevalonate <=> (R)-5-Diphosphomevalonate. ATP + (R)-5-Phosphomevalonate <=> ADP + (R)-5-Diphosphomevalonate (R03245, EC 2.7.4.2). Catalysed by phosphomevalonate kinase: G7057_01430.
6. (R)-5-Diphosphomevalonate <=> Isopentenyl diphosphate. ATP + (R)-5-Diphosphomevalonate <=> ADP + Orthophosphate + Isopentenyl diphosphate + CO2 (R01121, EC 4.1.1.33). Catalysed by diphosphomevalonate decarboxylase: mvaD (G7057_01425).
7. Isopentenyl diphosphate <=> Dimethylallyl diphosphate (R01123, EC 5.3.3.2). Catalysed by isopentenyl-diphosphate Delta-isomerase: G7057_01435.

[Pimeloyl-ACP biosynthesis, BioC-BioH pathway, malonyl-ACP => pimeloyl-ACP (module M00572, partly present)]
1. Malonyl-[acyl-carrier protein] <=> Malonyl-[acp] methyl ester. Reaction R09543. No gene is listed for this step.
2. Malonyl-[acp] methyl ester <=> 3-Ketoglutaryl-[acp] methyl ester. Malonyl-[acp] methyl ester + Malonyl-[acyl-carrier protein] <=> 3-Ketoglutaryl-[acp] methyl ester + CO2 + Acyl-carrier protein (R10115, EC 2.3.1.179). Catalysed by 3-oxoacyl-[acyl-carrier-protein] synthase II: fabF.
3. 3-Ketoglutaryl-[acp] methyl ester <=> 3-Hydroxyglutaryl-[acp] methyl ester. 3-Ketoglutaryl-[acp] methyl ester + NADPH + H+ <=> 3-Hydroxyglutaryl-[acp] methyl ester + NADP+ (R10116, EC 1.1.1.100). Catalysed by 3-oxoacyl-[acyl-carrier protein] reductase: G7057_01615, G7057_10275, fabG.
4. 3-Hydroxyglutaryl-[acp] methyl ester <=> Enoylglutaryl-[acp] methyl ester. 3-Hydroxyglutaryl-[acp] methyl ester <=> Enoylglutaryl-[acp] methyl ester + H2O (R10117, EC 4.2.1.59). Catalysed by 3-hydroxyacyl-[acyl-carrier-protein] dehydratase: fabZ.
5. Enoylglutaryl-[acp] methyl ester <=> Glutaryl-[acp] methyl ester. Reaction R10118. No gene is listed for this step.
6. Glutaryl-[acp] methyl ester <=> 3-Ketopimeloyl-[acp] methyl ester. Glutaryl-[acp] methyl ester + Malonyl-[acyl-carrier protein] <=> 3-Ketopimeloyl-[acp] methyl ester + CO2 + Acyl-carrier protein (R10119, EC 2.3.1.179). Catalysed by 3-oxoacyl-[acyl-carrier-protein] synthase II: fabF.
7. 3-Ketopimeloyl-[acp] methyl ester <=> 3-Hydroxypimeloyl-[acp] methyl ester. 3-Ketopimeloyl-[acp] methyl ester + NADPH + H+ <=> 3-Hydroxypimeloyl-[acp] methyl ester + NADP+ (R10120, EC 1.1.1.100). Catalysed by 3-oxoacyl-[acyl-carrier protein] reductase: G7057_01615, G7057_10275, fabG.
8. 3-Hydroxypimeloyl-[acp] methyl ester <=> Enoylpimeloyl-[acp] methyl ester. 3-Hydroxypimeloyl-[acp] methyl ester <=> Enoylpimeloyl-[acp] methyl ester + H2O (R10121, EC 4.2.1.59). Catalysed by 3-hydroxyacyl-[acyl-carrier-protein] dehydratase: fabZ.
9. Enoylpimeloyl-[acp] methyl ester <=> Pimeloyl-[acyl-carrier protein] methyl ester. Reaction R10122. No gene is listed for this step.
10. Pimeloyl-[acyl-carrier protein] methyl ester <=> Pimeloyl-[acyl-carrier protein]. Reaction R09725. No gene is listed for this step.

[Arginine biosynthesis, glutamate => acetylcitrulline => arginine (module M00845, partly present)]
1. L-Glutamate <=> N-Acetyl-L-glutamate. Reaction R00259. No gene is listed for this step.
2. N-Acetyl-L-glutamate <=> N-Acetyl-L-glutamate 5-phosphate. ATP + N-Acetyl-L-glutamate <=> ADP + N-Acetyl-L-glutamate 5-phosphate (R02649, EC 2.7.2.8). Catalysed by acetylglutamate kinase: argB (G7057_02095).
3. N-Acetyl-L-glutamate 5-phosphate <=> N-Acetyl-L-glutamate 5-semialdehyde. N-Acetyl-L-glutamate 5-semialdehyde + Orthophosphate + NADP+ <=> N-Acetyl-L-glutamate 5-phosphate + NADPH + H+ (R03443, EC 1.2.1.38). Catalysed by N-acetyl-gamma-glutamyl-phosphate reductase: G7057_02080.
4. N-Acetyl-L-glutamate 5-semialdehyde <=> N-Acetylornithine. N-Acetylornithine + 2-Oxoglutarate <=> N-Acetyl-L-glutamate 5-semialdehyde + L-Glutamate (R02283, EC 2.6.1.11). Catalysed by acetylornithine/N-succinyldiaminopimelate aminotransferase: G7057_02090.
5. N-Acetylornithine + Carbamoyl phosphate <=> N-Acetyl-L-citrulline. Reaction R07245. No gene is listed for this step.
6. N-Acetyl-L-citrulline <=> L-Citrulline. Reaction R09107. No gene is listed for this step.
7. L-Citrulline + L-Aspartate <=> N-(L-Arginino)succinate. Reaction R01954 (G7057_02105), as in step 2 of module M00844.
8. N-(L-Arginino)succinate <=> L-Arginine + Fumarate. Reaction R01086 (argH), as in step 3 of module M00844.

[Guanine ribonucleotide biosynthesis, IMP => GDP,GTP (module M00050, partly present)]
1. IMP <=> Xanthosine 5'-phosphate. IMP + NAD+ + H2O <=> Xanthosine 5'-phosphate + NADH + H+ (R01130, EC 1.1.1.205). Catalysed by IMP dehydrogenase: guaB (G7057_05925).
